Fatty acid metabolism - Listeria monocytogenes CLIP 80459 (serotype 4b)
KEGG pathway lmc01212
Organism: Listeria monocytogenes CLIP 80459 (serotype 4b) (Prokaryotes > Bacteria > Bacilli > Listeria)
Genes are placed on KEGG's reference pathway by orthology. The organism may not use every step.
Class: Pathway map

Fatty acid biosynthesis, elongation (module M00083, complete in this genome)
1) Acetyl-[acyl-carrier protein] + Malonyl-[acyl-carrier protein] => Acetoacetyl-[acp]. Acetyl-[acyl-carrier protein] + Malonyl-[acyl-carrier protein] <=> Acetoacetyl-[acp] + CO2 + Acyl-carrier protein (R04355, EC 2.3.1.179). Catalysed by 3-oxoacyl-[acyl-carrier-protein] synthase II: Lm4b_02228.
2) Acetoacetyl-[acp] => (3R)-3-Hydroxybutanoyl-[acyl-carrier protein]. (3R)-3-Hydroxybutanoyl-[acyl-carrier protein] + NADP+ <=> Acetoacetyl-[acp] + NADPH + H+ (R04533, EC 1.1.1.100). Catalysed by 3-oxoacyl-[acyl-carrier protein] reductase: Lm4b_01403, fabG (Lm4b_01823), Lm4b_02788.
3) (3R)-3-Hydroxybutanoyl-[acyl-carrier protein] => But-2-enoyl-[acyl-carrier protein]. (3R)-3-Hydroxybutanoyl-[acyl-carrier protein] <=> But-2-enoyl-[acyl-carrier protein] + H2O (R04428, EC 4.2.1.59). Catalysed by 3-hydroxyacyl-[acyl-carrier-protein] dehydratase: Lm4b_02493.
4) But-2-enoyl-[acyl-carrier protein] => Butyryl-[acp]. Butyryl-[acp] + NAD+ <=> But-2-enoyl-[acyl-carrier protein] + NADH + H+ (R04429, EC 1.3.1.9). Catalysed by enoyl-[acyl-carrier protein] reductase I: Lm4b_00990; enoyl-[acyl-carrier protein] reductase II: Lm4b_00829. Alternatively: Butyryl-[acp] + NADP+ <=> But-2-enoyl-[acyl-carrier protein] + NADPH + H+ (R04430, EC 1.3.1.10, 1.3.1.104). Catalysed by enoyl-[acyl-carrier protein] reductase I: Lm4b_00990; enoyl-[acyl-carrier protein] reductase III: Lm4b_01702.
5) Butyryl-[acp] + Malonyl-[acyl-carrier protein] => 3-Oxohexanoyl-[acp]. Butyryl-[acp] + Malonyl-[acyl-carrier protein] <=> 3-Oxohexanoyl-[acp] + CO2 + Acyl-carrier protein (R04952, EC 2.3.1.179). Catalysed by 3-oxoacyl-[acyl-carrier-protein] synthase II: Lm4b_02228.
6) 3-Oxohexanoyl-[acp] => (3R)-3-Hydroxyhexanoyl-[acyl-carrier protein]. (3R)-3-Hydroxyhexanoyl-[acyl-carrier protein] + NADP+ <=> 3-Oxohexanoyl-[acp] + NADPH + H+ (R04953, EC 1.1.1.100). Catalysed by 3-oxoacyl-[acyl-carrier protein] reductase: Lm4b_01403, fabG, Lm4b_02788.
7) (3R)-3-Hydroxyhexanoyl-[acyl-carrier protein] => trans-Hex-2-enoyl-[acp]. (3R)-3-Hydroxyhexanoyl-[acyl-carrier protein] <=> trans-Hex-2-enoyl-[acp] + H2O (R04954, EC 4.2.1.59). Catalysed by 3-hydroxyacyl-[acyl-carrier-protein] dehydratase: Lm4b_02493.
8) trans-Hex-2-enoyl-[acp] => Hexanoyl-[acp]. Hexanoyl-[acp] + NAD+ <=> trans-Hex-2-enoyl-[acp] + NADH + H+ (R04955, EC 1.3.1.9). Catalysed by enoyl-[acyl-carrier protein] reductase I: Lm4b_00990; enoyl-[acyl-carrier protein] reductase II: Lm4b_00829. Alternatively: Hexanoyl-[acp] + NADP+ <=> trans-Hex-2-enoyl-[acp] + NADPH + H+ (R04956, EC 1.3.1.10, 1.3.1.104). Catalysed by enoyl-[acyl-carrier protein] reductase I: Lm4b_00990; enoyl-[acyl-carrier protein] reductase III: Lm4b_01702.
9) Hexanoyl-[acp] + Malonyl-[acyl-carrier protein] => 3-Oxooctanoyl-[acp]. Hexanoyl-[acp] + Malonyl-[acyl-carrier protein] <=> 3-Oxooctanoyl-[acp] + CO2 + Acyl-carrier protein (R04957, EC 2.3.1.179). Catalysed by 3-oxoacyl-[acyl-carrier-protein] synthase II: Lm4b_02228.
10) 3-Oxooctanoyl-[acp] => (3R)-3-Hydroxyoctanoyl-[acyl-carrier protein]. (3R)-3-Hydroxyoctanoyl-[acyl-carrier protein] + NADP+ <=> 3-Oxooctanoyl-[acp] + NADPH + H+ (R04536, EC 1.1.1.100). Catalysed by 3-oxoacyl-[acyl-carrier protein] reductase: Lm4b_01403, fabG, Lm4b_02788.
11) (3R)-3-Hydroxyoctanoyl-[acyl-carrier protein] => trans-Oct-2-enoyl-[acp]. (3R)-3-Hydroxyoctanoyl-[acyl-carrier protein] <=> trans-Oct-2-enoyl-[acp] + H2O (R04537, EC 4.2.1.59). Catalysed by 3-hydroxyacyl-[acyl-carrier-protein] dehydratase: Lm4b_02493.
12) trans-Oct-2-enoyl-[acp] => Octanoyl-[acp]. Octanoyl-[acp] + NAD+ <=> trans-Oct-2-enoyl-[acp] + NADH + H+ (R04958, EC 1.3.1.9). Catalysed by enoyl-[acyl-carrier protein] reductase I: Lm4b_00990; enoyl-[acyl-carrier protein] reductase II: Lm4b_00829. Alternatively: Octanoyl-[acp] + NADP+ <=> trans-Oct-2-enoyl-[acp] + NADPH + H+ (R04959, EC 1.3.1.10, 1.3.1.104). Catalysed by enoyl-[acyl-carrier protein] reductase I: Lm4b_00990; enoyl-[acyl-carrier protein] reductase III: Lm4b_01702.
13) Octanoyl-[acp] + Malonyl-[acyl-carrier protein] => 3-Oxodecanoyl-[acp]. Octanoyl-[acp] + Malonyl-[acyl-carrier protein] <=> 3-Oxodecanoyl-[acp] + CO2 + Acyl-carrier protein (R04960, EC 2.3.1.179). Catalysed by 3-oxoacyl-[acyl-carrier-protein] synthase II: Lm4b_02228.
14) 3-Oxodecanoyl-[acp] => (3R)-3-Hydroxydecanoyl-[acyl-carrier protein]. (3R)-3-Hydroxydecanoyl-[acyl-carrier protein] + NADP+ <=> 3-Oxodecanoyl-[acp] + NADPH (R04534, EC 1.1.1.100). Catalysed by 3-oxoacyl-[acyl-carrier protein] reductase: Lm4b_01403, fabG, Lm4b_02788.
15) (3R)-3-Hydroxydecanoyl-[acyl-carrier protein] => trans-Dec-2-enoyl-[acp]. (3R)-3-Hydroxydecanoyl-[acyl-carrier protein] <=> trans-Dec-2-enoyl-[acp] + H2O (R04535, EC 4.2.1.59). Catalysed by 3-hydroxyacyl-[acyl-carrier-protein] dehydratase: Lm4b_02493.
16) trans-Dec-2-enoyl-[acp] => Decanoyl-[acp]. Decanoyl-[acp] + NAD+ <=> trans-Dec-2-enoyl-[acp] + NADH + H+ (R04961, EC 1.3.1.9). Catalysed by enoyl-[acyl-carrier protein] reductase I: Lm4b_00990; enoyl-[acyl-carrier protein] reductase II: Lm4b_00829. Alternatively: Decanoyl-[acp] + NADP+ <=> trans-Dec-2-enoyl-[acp] + NADPH + H+ (R04962, EC 1.3.1.10, 1.3.1.104). Catalysed by enoyl-[acyl-carrier protein] reductase I: Lm4b_00990; enoyl-[acyl-carrier protein] reductase III: Lm4b_01702.
17) Decanoyl-[acp] + Malonyl-[acyl-carrier protein] => 3-Oxododecanoyl-[acp]. Decanoyl-[acp] + Malonyl-[acyl-carrier protein] <=> 3-Oxododecanoyl-[acp] + CO2 + Acyl-carrier protein (R04963, EC 2.3.1.179). Catalysed by 3-oxoacyl-[acyl-carrier-protein] synthase II: Lm4b_02228.
18) 3-Oxododecanoyl-[acp] => (3R)-3-Hydroxydodecanoyl-[acyl-carrier protein]. (3R)-3-Hydroxydodecanoyl-[acyl-carrier protein] + NADP+ <=> 3-Oxododecanoyl-[acp] + NADPH + H+ (R04964, EC 1.1.1.100). Catalysed by 3-oxoacyl-[acyl-carrier protein] reductase: Lm4b_01403, fabG, Lm4b_02788.
19) (3R)-3-Hydroxydodecanoyl-[acyl-carrier protein] => trans-Dodec-2-enoyl-[acp]. (3R)-3-Hydroxydodecanoyl-[acyl-carrier protein] <=> trans-Dodec-2-enoyl-[acp] + H2O (R04965, EC 4.2.1.59). Catalysed by 3-hydroxyacyl-[acyl-carrier-protein] dehydratase: Lm4b_02493.
20) trans-Dodec-2-enoyl-[acp] => Dodecanoyl-[acyl-carrier protein]. Dodecanoyl-[acyl-carrier protein] + NAD+ <=> trans-Dodec-2-enoyl-[acp] + NADH + H+ (R04724, EC 1.3.1.9). Catalysed by enoyl-[acyl-carrier protein] reductase I: Lm4b_00990; enoyl-[acyl-carrier protein] reductase II: Lm4b_00829. Alternatively: Dodecanoyl-[acyl-carrier protein] + NADP+ <=> trans-Dodec-2-enoyl-[acp] + NADPH + H+ (R04725, EC 1.3.1.10, 1.3.1.104). Catalysed by enoyl-[acyl-carrier protein] reductase I: Lm4b_00990; enoyl-[acyl-carrier protein] reductase III: Lm4b_01702.
21) Dodecanoyl-[acyl-carrier protein] + Malonyl-[acyl-carrier protein] => 3-Oxotetradecanoyl-[acp]. Dodecanoyl-[acyl-carrier protein] + Malonyl-[acyl-carrier protein] <=> 3-Oxotetradecanoyl-[acp] + CO2 + Acyl-carrier protein (R04726, EC 2.3.1.179). Catalysed by 3-oxoacyl-[acyl-carrier-protein] synthase II: Lm4b_02228.
22) 3-Oxotetradecanoyl-[acp] => (3R)-3-Hydroxytetradecanoyl-[acyl-carrier protein]. (3R)-3-Hydroxytetradecanoyl-[acyl-carrier protein] + NADP+ <=> 3-Oxotetradecanoyl-[acp] + NADPH + H+ (R04566, EC 1.1.1.100). Catalysed by 3-oxoacyl-[acyl-carrier protein] reductase: Lm4b_01403, fabG, Lm4b_02788.
23) (3R)-3-Hydroxytetradecanoyl-[acyl-carrier protein] => trans-Tetradec-2-enoyl-[acp]. (3R)-3-Hydroxytetradecanoyl-[acyl-carrier protein] <=> trans-Tetradec-2-enoyl-[acp] + H2O (R04568, EC 4.2.1.59). Catalysed by 3-hydroxyacyl-[acyl-carrier-protein] dehydratase: Lm4b_02493.
24) trans-Tetradec-2-enoyl-[acp] => Tetradecanoyl-[acp]. Tetradecanoyl-[acp] + NAD+ <=> trans-Tetradec-2-enoyl-[acp] + NADH + H+ (R04966, EC 1.3.1.9). Catalysed by enoyl-[acyl-carrier protein] reductase I: Lm4b_00990; enoyl-[acyl-carrier protein] reductase II: Lm4b_00829. Alternatively: Tetradecanoyl-[acp] + NADP+ <=> trans-Tetradec-2-enoyl-[acp] + NADPH + H+ (R04967, EC 1.3.1.10, 1.3.1.104). Catalysed by enoyl-[acyl-carrier protein] reductase I: Lm4b_00990; enoyl-[acyl-carrier protein] reductase III: Lm4b_01702.
25) Tetradecanoyl-[acp] + Malonyl-[acyl-carrier protein] => 3-Oxohexadecanoyl-[acp]. Tetradecanoyl-[acp] + Malonyl-[acyl-carrier protein] <=> 3-Oxohexadecanoyl-[acp] + CO2 + Acyl-carrier protein (R04968, EC 2.3.1.179). Catalysed by 3-oxoacyl-[acyl-carrier-protein] synthase II: Lm4b_02228.
26) 3-Oxohexadecanoyl-[acp] => (3R)-3-Hydroxypalmitoyl-[acyl-carrier protein]. (3R)-3-Hydroxypalmitoyl-[acyl-carrier protein] + NADP+ <=> 3-Oxohexadecanoyl-[acp] + NADPH + H+ (R04543, EC 1.1.1.100). Catalysed by 3-oxoacyl-[acyl-carrier protein] reductase: Lm4b_01403, fabG, Lm4b_02788.
27) (3R)-3-Hydroxypalmitoyl-[acyl-carrier protein] => trans-Hexadec-2-enoyl-[acp]. (3R)-3-Hydroxypalmitoyl-[acyl-carrier protein] <=> trans-Hexadec-2-enoyl-[acp] + H2O (R04544, EC 4.2.1.59). Catalysed by 3-hydroxyacyl-[acyl-carrier-protein] dehydratase: Lm4b_02493.
28) trans-Hexadec-2-enoyl-[acp] => Hexadecanoyl-[acp]. Hexadecanoyl-[acp] + NAD+ <=> trans-Hexadec-2-enoyl-[acp] + NADH + H+ (R04969, EC 1.3.1.9). Catalysed by enoyl-[acyl-carrier protein] reductase I: Lm4b_00990; enoyl-[acyl-carrier protein] reductase II: Lm4b_00829. Alternatively: Hexadecanoyl-[acp] + NADP+ <=> trans-Hexadec-2-enoyl-[acp] + NADPH + H+ (R04970, EC 1.3.1.10, 1.3.1.104). Catalysed by enoyl-[acyl-carrier protein] reductase I: Lm4b_00990; enoyl-[acyl-carrier protein] reductase III: Lm4b_01702.

Fatty acid biosynthesis, initiation (module M00082, complete in this genome)
1) Acetyl-CoA => Malonyl-CoA. ATP + Acetyl-CoA + HCO3- <=> ADP + Orthophosphate + Malonyl-CoA (R00742, EC 6.4.1.2). Catalysed by acetyl-CoA carboxylase, biotin carboxylase subunit: Lm4b_01365; acetyl-CoA carboxylase carboxyl transferase subunit alpha: accA (Lm4b_01583); acetyl-CoA carboxylase carboxyl transferase subunit beta: accD (Lm4b_01584); acetyl-CoA carboxylase biotin carboxyl carrier protein: Lm4b_01364.
2) Malonyl-CoA => Malonyl-[acyl-carrier protein]. Malonyl-CoA + Acyl-carrier protein <=> CoA + Malonyl-[acyl-carrier protein] (R01626, EC 2.3.1.39). Catalysed by [acyl-carrier-protein] S-malonyltransferase: fabD (Lm4b_01824).
3) From the substrate of step 1: Acetyl-CoA => Acetyl-[acyl-carrier protein]. Reaction R01624. No gene is listed for this step.
4) Acetyl-[acyl-carrier protein] + Malonyl-[acyl-carrier protein] => Acetoacetyl-[acp]. Reaction R04355 (Lm4b_02228), as in step 1 of module M00083.
* Alternative to steps 3-4: Acetyl-CoA + Malonyl-[acyl-carrier protein] => Acetoacetyl-[acp]. Acetyl-CoA + Malonyl-[acyl-carrier protein] <=> Acetoacetyl-[acp] + CoA + CO2 (R10707, EC 2.3.1.180). Catalysed by 3-oxoacyl-[acyl-carrier-protein] synthase III: Lm4b_02229.

Further reactions
* 3-Oxohexanoyl-CoA <=> Butanoyl-CoA + Acetyl-CoA. Acetyl-CoA + Butanoyl-CoA <=> CoA + 3-Oxohexanoyl-CoA (R01177, EC 2.3.1.9). Catalysed by acetyl-CoA C-acetyltransferase: Lm4b_01423.
* Acetoacetyl-CoA <=> Acetyl-CoA. 2 Acetyl-CoA <=> CoA + Acetoacetyl-CoA (R00238, EC 2.3.1.9). Catalysed by acetyl-CoA C-acetyltransferase: Lm4b_01423.
* Hexadecanoyl-[acp] => 3-Oxostearoyl-[acp]. Hexadecanoyl-[acp] + Malonyl-[acyl-carrier protein] <=> 3-Oxostearoyl-[acp] + Acyl-carrier protein + CO2 (R07762, EC 2.3.1.179). Catalysed by 3-oxoacyl-[acyl-carrier-protein] synthase II: Lm4b_02228.
* 3-Oxostearoyl-[acp] => (3R)-3-Hydroxyoctadecanoyl-[acyl-carrier protein]. 3-Oxostearoyl-[acp] + NADPH + H+ <=> (3R)-3-Hydroxyoctadecanoyl-[acyl-carrier protein] + NADP+ (R07763, EC 1.1.1.100). Catalysed by 3-oxoacyl-[acyl-carrier protein] reductase: Lm4b_01403, fabG, Lm4b_02788.
* (3R)-3-Hydroxyoctadecanoyl-[acyl-carrier protein] => (2E)-Octadecenoyl-[acp]. (3R)-3-Hydroxyoctadecanoyl-[acyl-carrier protein] <=> (2E)-Octadecenoyl-[acp] + H2O (R07764, EC 2.3.1.-, 4.2.1.-). Catalysed by 3-hydroxyacyl-[acyl-carrier-protein] dehydratase: Lm4b_02493.
* (2E)-Octadecenoyl-[acp] => Octadecanoyl-[acyl-carrier protein]. (2E)-Octadecenoyl-[acp] + NADH + H+ <=> Octadecanoyl-[acyl-carrier protein] + NAD+ (R07765, EC 1.3.1.9). Catalysed by enoyl-[acyl-carrier protein] reductase I: Lm4b_00990; enoyl-[acyl-carrier protein] reductase II: Lm4b_00829.

Modules complete in this genome
* Fatty acid biosynthesis, initiation (M00082)
* Fatty acid biosynthesis, elongation (M00083)
